# Phenylalanine metabolism - Listeria monocytogenes CFSAN006122
KEGG pathway lmv00360
Organism: Listeria monocytogenes CFSAN006122 (Prokaryotes > Bacteria > Bacilli > Listeria)
Projected from a reference pathway through KEGG orthologs, so not all of it need apply to this organism.
Class: Metabolism > Amino acid metabolism

Reactions
Phenylpyruvate <=> L-Phenylalanine. L-Phenylalanine + 2-Oxoglutarate <=> Phenylpyruvate + L-Glutamate (R00694, EC 2.6.1.1, 2.6.1.9). Catalysed by aspartate aminotransferase: Y193_06070; histidinol-phosphate aminotransferase: hisC (Y193_05930).
D-Phenylalanine <=> Phenylpyruvate. D-Phenylalanine + 2-Oxoglutarate <=> Phenylpyruvate + D-Glutamate (R01582, EC 2.6.1.21). Catalysed by D-alanine transaminase: dat (Y193_07610).
2-Phenylacetamide => Phenylacetic acid. 2-Phenylacetamide + H2O <=> Phenylacetic acid + Ammonia (R02540, EC 3.5.1.4). Catalysed by amidase: Y193_02590, Y193_11535.
